One subsystem of iAF1260 (Alef125/Biology), a genome-scale metabolic model of an organism or community that the file does not name: 8 reactions.
The model file names no subsystems; reactions are grouped by the subsystem or pathway that their identifiers have in BiGG, VMH, KEGG or MetaCyc, so a group may be only a fragment of its pathway.

1. Isocitrate lyase, EC 4.1.3.1
   Isocitrate → Glyoxylate + Succinate  (cytosol) Closed in the default model.

2. Malate synthase, EC 2.3.3.9
   Acetyl-CoA + Glyoxylate + H2O → CoA + H+ + mal-L  (cytosol) Closed in the default model.

3. Malic enzyme (NAD), EC 1.1.1.38, 1.1.1.39
   mal-L + NAD+ → CO2 + NADH + Pyruvate  (cytosol)

4. Malic enzyme (NADP), EC 1.1.1.40
   mal-L + NADP+ → CO2 + NADPH + Pyruvate  (cytosol)

5. Inorganic diphosphatase, EC 3.6.1.1
   H2O + Diphosphate → H+ + 2 Phosphate  (cytosol)

6. Inorganic triphosphatase, EC 3.6.1.25
   H2O + Inorganic triphosphate → H+ + Phosphate + Diphosphate  (cytosol)

7. Phosphoenolpyruvate carboxylase, EC 4.1.1.31
   CO2 + H2O + Phosphoenolpyruvate → H+ + Oxaloacetate + Phosphate  (cytosol)

8. Phosphoenolpyruvate carboxykinase, EC 4.1.1.49
   ATP C10H12N5O13P3 + Oxaloacetate → ADP C10H12N5O10P2 + CO2 + Phosphoenolpyruvate  (cytosol)

Subsystem: Anaplerotic Reactions